Path2Models BMID000000140905: Reactions with no subsystem (part 4 of 13)
Organism: Homo sapiens
1490 reactions and 2718 genes.

378. Acyl-CoA:2-acylglycerol O-acyltransferase, EC 2.3.1.22
   2-acylglycerol + acyl-CoA ⇌ CoA + 1,2-diacyl-sn-glycerol  (intracellular)
   Genes: MetaCyc_HS04706_MONOMER or MetaCyc_HS15437_MONOMER or MetaCyc_HS12629_MONOMER
   KEGG R01368

379. MNXR62932_i, EC 3.1.4.11
   H(+) + 1D-myo-inositol 1,4-bisphosphate(4-) + 1,2-diacyl-sn-glycerol ⇌ 1-phosphatidyl-1D-myo-inositol 4-phosphate + H2O  (intracellular)
   Genes: MetaCyc_HS02244_MONOMER or MetaCyc_HS04729_MONOMER or MetaCyc_HS07640_MONOMER or MetaCyc_HS11935_MONOMER or MetaCyc_HS14288_MONOMER

380. MNXR36814_i, EC 2.7.1.154
   H(+) + a 1-phosphatidyl-1D-myo-inositol 3,4-bisphosphate + ADP ⇌ 1-phosphatidyl-1D-myo-inositol 4-phosphate + ATP  (intracellular)
   Genes: MetaCyc_ENSG00000174083_MONOMER or MetaCyc_HS06583_MONOMER or MetaCyc_HS05725_MONOMER or MetaCyc_HS00315_MONOMER or MetaCyc_HS13887_MONOMER

381. MNXR37345_i, EC 3.1.3.-
   a 1-phosphatidyl-1D-myo-inositol + phosphate ⇌ 1-phosphatidyl-1D-myo-inositol 4-phosphate + H2O  (intracellular)
   Genes: MetaCyc_HS11932_MONOMER

382. MNXR37343_i, EC 3.1.3.67
   H2O + a 1-phosphatidyl-1D-myo-inositol 3,4-bisphosphate ⇌ 1-phosphatidyl-1D-myo-inositol 4-phosphate + phosphate  (intracellular)
   Genes: MetaCyc_HS05712_MONOMER or MetaCyc_HS10404_MONOMER

383. MNXR62647_i, EC 2.3.1.75
   ethanol + acyl-CoA ⇌ CoA + a fatty acid-ethyl ester  (intracellular)
   Genes: MetaCyc_HS11926_MONOMER or MetaCyc_HS14196_MONOMER

384. MNXR62041_i, EC 2.3.1.111
   H(+) + acyl-CoA + NADPH + (R)-methylmalonyl-CoA ⇌ CoA + CO(2) + NADP(+) + multi-methyl-branched acyl-CoA (0)  (intracellular)
   Genes: MetaCyc_HS10142_MONOMER

385. MNXR37316_i, EC 2.3.1.41
   a 3-oxo-cis-Δ9-hexadecenoyl-[acp] + CO(2) + holo-[acyl-carrier protein] ⇌ a cis-Δ7-tetradecenoyl-[acp] + a malonyl-[acp]  (intracellular)
   Genes: MetaCyc_HS16802_MONOMER

386. MNXR64045_i, EC 2.3.1.41
   a cis-delta5-C24:1-[acp] + a malonyl-[acp] ⇌ a cis-delta7-3-oxo-C26:1-[acp] + CO(2) + holo-[acyl-carrier protein]  (intracellular)
   Genes: MetaCyc_HS16802_MONOMER

387. MNXR64052_i, EC 1.1.1.100
   H(+) + a cis-delta7-3-oxo-C26:1-[acp] + NADPH ⇌ a cis-delta7-3-hydroxyC26:1-[acp] + NADP(+)  (intracellular)

388. MNXR23869_i, EC 1.3.1.39
   H(+) + NADPH + a trans oct-2-enoyl-[acp] ⇌ NADP(+) + an octanoyl-[acp]  (intracellular)
   Genes: MetaCyc_HS09992_MONOMER

389. MNXR62757_i, EC 2.3.1.181
   holo-[acyl-carrier protein] + a [glycine-cleavage complex H protein] N6-octanoyl-L-lysine ⇌ an octanoyl-[acp] + glycine cleavage system lipoyl carrier  (intracellular)
   Genes: MetaCyc_G66_33937_MONOMER or MetaCyc_HS07153_MONOMER

390. MNXR63989_i, EC 2.3.1.181
   an octanoyl-[acp] + lipoylprotein ⇌ a [lipoyl-carrier protein] N6-octanoyl-L-lysine + holo-[acyl-carrier protein]  (intracellular)
   Genes: MetaCyc_HS07153_MONOMER or MetaCyc_G66_33937_MONOMER

391. MNXR63877_i
   ATP + octanoate + lipoylprotein ⇌ diphosphate(3-) + AMP + a [lipoyl-carrier protein] N6-octanoyl-L-lysine  (intracellular)
   Genes: MetaCyc_HS07153_MONOMER

392. MNXR63990_i, EC 2.8.1.8
   2 5'-deoxyadenosine + 2 L-methionine zwitterion + a [lipoyl-carrier protein] N6-lipoyl-L-lysine ⇌ 2 S-adenosyl-L-methionine + a [lipoyl-carrier protein] N6-octanoyl-L-lysine + 2 hydrogen sulfide  (intracellular)
   Genes: MetaCyc_HS04528_MONOMER

393. MNXR21609_i, EC 2.1.1.183
   N6-dimethyladenine1779/N6-dimethyladenine1780in 18S rRNA + 4 S-adenosyl-L-homocysteine ⇌ adenine1779/adenine1780 in 18S rRNA + 4 S-adenosyl-L-methionine  (intracellular)
   Genes: MetaCyc_HS01523_MONOMER or MetaCyc_HS00472_MONOMER or MetaCyc_HS14978_MONOMER

394. MNXR59009_i, EC 2.1.1.216
   H(+) + an N2dimethylguanine26 in tRNA + S-adenosyl-L-homocysteine ⇌ an N2-methylguanine26 in tRNA + S-adenosyl-L-methionine  (intracellular)

395. MNXR59008_i, EC 2.1.1.216
   H(+) + an N2-methylguanine26 in tRNA + S-adenosyl-L-homocysteine ⇌ S-adenosyl-L-methionine + a guanine26 in tRNA  (intracellular)

396. MNXR62591_i, EC 2.1.1.216
   2 H(+) + an N2dimethylguanine26 in tRNA + 2 S-adenosyl-L-homocysteine ⇌ 2 S-adenosyl-L-methionine + a guanine26 in tRNA  (intracellular)
   Genes: MetaCyc_HS02653_MONOMER

397. MNXR23739_i, EC 2.1.1.114
   H(+) + 3-nonaprenyl-4-hydroxy-5-methoxybenzoate + S-adenosyl-L-homocysteine ⇌ 3-nonaprenyl-4,5-dihydroxybenzoate + S-adenosyl-L-methionine  (intracellular)
   Genes: MetaCyc_HS05632_MONOMER

398. MNXR57535_i, EC 2.1.1.213
   2 H(+) + N2-dimethylguanine10 in tRNA + 2 S-adenosyl-L-homocysteine ⇌ 2 S-adenosyl-L-methionine + a guanine10 in tRNA  (intracellular)
   Genes: MetaCyc_HS02653_MONOMER

399. MNXR57538_i, EC 2.1.1.214
   H(+) + S-adenosyl-L-homocysteine + an N2-methylguanine10 in tRNA ⇌ S-adenosyl-L-methionine + a guanine10 in tRNA  (intracellular)
   Genes: MetaCyc_HS02653_MONOMER

400. MNXR23723_i, EC 2.1.1.201
   H(+) + S-adenosyl-L-homocysteine + 2-decaprenyl-6-methoxy-3-methylhydroquinone ⇌ S-adenosyl-L-methionine + 2-decaprenyl-6-methoxyhydroquinone  (intracellular)

401. MNXR23722_i, EC 1.14.13.-
   H2O + NADP(+) + 2-decaprenyl-6-methoxyhydroquinone ⇌ H(+) + dioxygen + 2-decaprenyl-6-methoxyphenol + NADPH  (intracellular)

402. MNXR1784_i, EC 4.1.1.-
   H(+) + 3-decaprenyl-4-hydroxy-5-methoxybenzoate ⇌ CO(2) + 2-decaprenyl-6-methoxyphenol  (intracellular)

403. MNXR63790_i, EC 2.3.1.-
   H(+) + lauroyl-CoA(4-) + malonyl-CoA ⇌ CoA + CO(2) + 3-oxotetradecanoyl-CoA  (intracellular)
   Genes: MetaCyc_HS10142_MONOMER

404. MNXR64018_i, EC 2.3.1.41
   a cis-delta19-C38:1-[acp] + a malonyl-[acp] ⇌ a cis-delta21-3-oxo-C40:1-[acp] + CO(2) + holo-[acyl-carrier protein]  (intracellular)
   Genes: MetaCyc_HS16802_MONOMER

405. MNXR64043_i, EC 1.1.1.100
   H(+) + a cis-delta21-3-oxo-C40:1-[acp] + NADPH ⇌ a cis-delta21-3-hydroxyC40:1-[acp] + NADP(+)  (intracellular)

406. MNXR20331_i, EC 1.3.1.10
   H(+) + a trans-2-enoyl-[acyl-carrier protein] + NADPH ⇌ NADP(+) + a 2,3,4-saturated fatty acyl-[acp]  (intracellular)
   Genes: MetaCyc_HS09992_MONOMER

407. MNXR63931_i, EC 2.3.1.51
   a 1,2-diacylglycerol-3-phosphate + holo-[acyl-carrier protein] ⇌ 1-acyl-sn-glycerol 3-phosphate + a 2,3,4-saturated fatty acyl-[acp]  (intracellular)
   Genes: MetaCyc_HS16664_MONOMER

408. acyl-ACP:sn-glycerol-3-phosphate 1-O-acyltransferase, EC 2.3.1.15
   sn-glycerol 3-phosphate(2-) + acyl-[acyl-carrier protein] ⇌ 1-acyl-sn-glycerol 3-phosphate + holo-[acyl-carrier protein]  (intracellular)
   Genes: MetaCyc_G66_32105_MONOMER or MetaCyc_57678_MONOMER or MetaCyc_HS04350_MONOMER or MetaCyc_HS08315_MONOMER or MetaCyc_HS06534_MONOMER or MetaCyc_HS14692_MONOMER or MetaCyc_HS15014_MONOMER
   KEGG R09380

409. acyl-ACP:1-acyl-sn-glycerol-3-phosphate 2-O-acyltransferase, EC 2.3.1.51
   a 1,2-diacylglycerol-3-phosphate + holo-[acyl-carrier protein] ⇌ 1-acyl-sn-glycerol 3-phosphate + acyl-[acyl-carrier protein]  (intracellular)
   Genes: MetaCyc_HS16664_MONOMER or MetaCyc_HS10599_MONOMER or MetaCyc_HS13986_MONOMER or MetaCyc_HS00306_MONOMER
   KEGG R09381

410. MNXR61508_i, EC 2.3.1.41
   CO(2) + a 3-oxoacyl-[acp] + holo-[acyl-carrier protein] ⇌ a malonyl-[acp] + acyl-[acyl-carrier protein]  (intracellular)
   Genes: MetaCyc_HS16802_MONOMER or MetaCyc_HS07707_MONOMER

411. MNXR64009_i, EC 2.3.1.41
   a cis-delta17-C36:1-[acp] + a malonyl-[acp] ⇌ a cis-delta19-3-oxo-C38:1-[acp] + CO(2) + holo-[acyl-carrier protein]  (intracellular)
   Genes: MetaCyc_HS16802_MONOMER

412. MNXR64012_i, EC 1.1.1.100
   H(+) + a cis-delta19-3-oxo-C38:1-[acp] + NADPH ⇌ a cis-delta19-3-hydroxyC38:1-[acp] + NADP(+)  (intracellular)

413. MNXR63721_i, EC 1.14.13.-
   H2O + 3-decaprenyl-4,5-dihydroxybenzoate + NADP(+) ⇌ H(+) + 3-decaprenyl-4-hydroxybenzoate + dioxygen + NADPH  (intracellular)

414. MNXR56197_i, EC 2.5.1.39
   H(+) + diphosphate(3-) + 3-decaprenyl-4-hydroxybenzoate ⇌ 4-hydroxybenzoate + all-trans-decaprenyl diphosphate  (intracellular)
   Genes: MetaCyc_ENSG00000173085_MONOMER

415. MNXR22740_i, EC 1.5.3.14
   H2O + dioxygen + spermine(4+) ⇌ hydrogen peroxide + propane-1,3-diamine + N-(3-ammoniopropyl)-4-ammoniobutanal  (intracellular)
   Genes: MetaCyc_HS01609_MONOMER

416. MNXR63295_i
   H2O + 1-(3-aminopropyl)-pyrrolinium ⇌ N-(3-ammoniopropyl)-4-ammoniobutanal  (intracellular)

417. MNXR62976_i
   H(+) + propane-1,3-diamine + a [protein]-N-(4-aminobutylidene)-lysine ⇌ N-[(E)-4-ammoniobutylidene]propane-1,3-diaminium + a [protein]-L-lysine  (intracellular)
   Genes: MetaCyc_HS01810_MONOMER

418. MNXR62977_i
   an [eIF5A-precursor]-lysine + a [protein]-N-(4-aminobutylidene)-lysine ⇌ a [protein]-L-lysine + an [eIF5A-precursor]-N-(4-aminobutylidene)-lysine  (intracellular)
   Genes: MetaCyc_HS01810_MONOMER

419. [eIF5A-precursor]-deoxyhypusine:NAD+ oxidoreductase, EC 2.5.1.46
   H(+) + NADH(2-) + an [eIF5A-precursor]-N-(4-aminobutylidene)-lysine ⇌ an [eIF5A-precursor]-deoxyhypusine + NAD(+)  (intracellular)
   Genes: MetaCyc_HS01810_MONOMER
   KEGG R07478

420. MNXR19533_i, EC 2.5.1.46
   H(+) + an [eIF5A-precursor]-deoxyhypusine + propane-1,3-diamine ⇌ spermidine(3+) + an [eIF5A-precursor]-lysine  (intracellular)
   Genes: MetaCyc_HS01810_MONOMER

421. MNXR4886_i, EC 2.3.1.57
   H(+) + CoA + N(1)-acetylspermidine ⇌ spermidine(3+) + acetyl-CoA(4-)  (intracellular)
   Genes: MetaCyc_HS06837_MONOMER or MetaCyc_HS05339_MONOMER

422. MNXR20652_i, EC 2.3.1.136
   CoA + a polysialic acid acetylated at O-7 ⇌ an α 2,8-linked polymer of sialate + acetyl-CoA(4-)  (intracellular)
   Genes: MetaCyc_HS04474_MONOMER

423. MNXR1597_i, EC 2.3.1.57, 2.6.1.29
   H(+) + CoA + N(1)-acetylsperminium(3+) ⇌ acetyl-CoA(4-) + spermine(4+)  (intracellular)
   Genes: MetaCyc_HS05339_MONOMER or MetaCyc_HS06837_MONOMER

424. MNXR21332_i, EC 2.3.1.16
   CoA + 4-hydroxybenzoyl-acetyl-CoA ⇌ acetyl-CoA(4-) + 4-hydroxybenzoyl-CoA(4-)  (intracellular)
   Genes: MetaCyc_HS00752_MONOMER or MetaCyc_HS06436_MONOMER or MetaCyc_HS09539_MONOMER

425. MNXR61943_i, EC 2.3.1.85
   H(+) + acetyl-CoA(4-) + NADPH + malonyl-CoA ⇌ CoA + CO(2) + oleate + NADP(+)  (intracellular)
   Genes: MetaCyc_HS09992_MONOMER

426. MNXR20414_i, EC 1.3.8.6
   CO(2) + crotonoyl-CoA(4-) + a reduced electron-transfer flavoprotein ⇌ an oxidized electron-transfer flavoprotein + glutaryl-CoA(5-)  (intracellular)
   Genes: MetaCyc_HS02769_MONOMER

427. MNXR62009_i, EC 1.3.8.8
   an oxidized electron-transfer flavoprotein + a long-chain 2,3,4-saturated fatty acyl CoA ⇌ a long-chain trans-2,3-dehydroacyl-CoA + a reduced electron-transfer flavoprotein  (intracellular)
   Genes: MetaCyc_HS03876_MONOMER

428. MNXR63858_i, EC 1.3.8.4
   an oxidized electron-transfer flavoprotein + isovaleryl-CoA ⇌ a reduced electron-transfer flavoprotein + 3-methylcrotonyl-CoA  (intracellular)
   Genes: MetaCyc_HS05233_MONOMER

429. MNXR20309_i, EC 1.5.8.4
   H2O + an oxidized electron-transfer flavoprotein + N,N-dimethylglycine zwitterion ⇌ a reduced electron-transfer flavoprotein + sarcosine + formaldehyde  (intracellular)
   Genes: MetaCyc_HS15672_MONOMER or MetaCyc_HS04663_MONOMER or MetaCyc_HS16765_MONOMER or MetaCyc_HS05695_MONOMER

430. MNXR36760_i, EC 1.3.8.5
   an oxidized electron-transfer flavoprotein + 2-methylbutanoyl-CoA ⇌ a reduced electron-transfer flavoprotein + 2-methylbut-2-enoyl-CoA  (intracellular)
   Genes: MetaCyc_HS10828_MONOMER

431. MNXR62459_i, EC 1.3.8.7
   an oxidized electron-transfer flavoprotein + a medium-chain 2,3,4-saturated fatty acyl CoA ⇌ a reduced electron-transfer flavoprotein + a medium-chain trans-2,3-dehydroacyl-CoA  (intracellular)
   Genes: MetaCyc_HS04089_MONOMER

432. MNXR63112_i, EC 1.3.8.7
   an oxidized electron-transfer flavoprotein + decanoyl-CoA ⇌ a reduced electron-transfer flavoprotein + trans-dec-2-enoyl-CoA  (intracellular)

433. MNXR24757_i, EC 1.5.8.3
   H2O + an oxidized electron-transfer flavoprotein + sarcosine ⇌ a reduced electron-transfer flavoprotein + glycine + formaldehyde  (intracellular)
   Genes: MetaCyc_HS04663_MONOMER or MetaCyc_HS11235_MONOMER

434. MNXR20180_i, EC 1.3.8.1
   crotonoyl-CoA(4-) + a reduced electron-transfer flavoprotein ⇌ an oxidized electron-transfer flavoprotein + butanoyl-CoA  (intracellular)
   Genes: MetaCyc_HS04619_MONOMER

435. MNXR20413_i, EC 1.3.8.-
   an oxidized electron-transfer flavoprotein + glutaryl-CoA(5-) ⇌ a reduced electron-transfer flavoprotein + trans-glutaconyl-CoA  (intracellular)
   Genes: MetaCyc_HS02769_MONOMER

436. MNXR61857_i, EC 1.3.8.-
   an oxidized electron-transfer flavoprotein + a 2,3,4-saturated fatty acyl CoA ⇌ a reduced electron-transfer flavoprotein + a trans-2-enoyl-CoA  (intracellular)

437. MNXR61470_i, EC 1.5.5.1
   a reduced electron-transfer flavoprotein + L-glutamine residue ⇌ an ubiquinol + an oxidized electron-transfer flavoprotein  (intracellular)
   Genes: MetaCyc_HS10326_MONOMER

438. MNXR63948_i, EC 1.3.5.2, 1.3.99.11
   (S)-dihydroorotate + L-glutamine residue ⇌ an ubiquinol + orotate  (intracellular)

439. MNXR63984_i
   H(+) + an ubiquinol + (S)-1-pyrroline-5-carboxylate ⇌ L-proline + L-glutamine residue  (intracellular)
   Genes: MetaCyc_ENSG00000161132_MONOMER or MetaCyc_HS01958_MONOMER

440. MNXR63912_i, EC 1.6.5.3, 1.6.5.9
   H(+) + NADH(2-) + L-glutamine residue ⇌ an ubiquinol + NAD(+)  (intracellular)
   Genes: MetaCyc_HS00030_MONOMER or MetaCyc_HS00031_MONOMER or MetaCyc_HS00032_MONOMER or MetaCyc_HS00033_MONOMER or MetaCyc_HS00035_MONOMER or MetaCyc_HS00036_MONOMER or MetaCyc_HS15997_MONOMER or MetaCyc_HS17771_MONOMER or MetaCyc_HS17776_MONOMER or MetaCyc_HS17778_MONOMER or MetaCyc_HS17780_MONOMER or MetaCyc_HS11244_MONOMER or MetaCyc_HS16402_MONOMER or MetaCyc_HS15164_MONOMER or MetaCyc_HS14193_MONOMER or MetaCyc_HS06398_MONOMER or MetaCyc_HS13094_MONOMER or MetaCyc_HS06589_MONOMER or MetaCyc_HS16990_MONOMER or MetaCyc_HS16554_MONOMER or MetaCyc_HS16463_MONOMER or MetaCyc_HS10204_MONOMER or MetaCyc_HS09632_MONOMER or MetaCyc_HS09335_MONOMER or MetaCyc_HS09306_MONOMER or MetaCyc_HS09208_MONOMER or MetaCyc_HS08711_MONOMER or MetaCyc_HS08459_MONOMER or MetaCyc_HS07729_MONOMER or MetaCyc_HS07466_MONOMER or MetaCyc_HS06786_MONOMER or MetaCyc_HS06175_MONOMER or MetaCyc_HS05539_MONOMER or MetaCyc_HS05385_MONOMER or MetaCyc_HS05206_MONOMER or MetaCyc_HS04875_MONOMER or MetaCyc_HS04297_MONOMER or MetaCyc_HS04271_MONOMER or MetaCyc_HS03370_MONOMER or MetaCyc_HS03223_MONOMER or MetaCyc_HS01908_MONOMER or MetaCyc_HS01679_MONOMER or MetaCyc_HS00843_MONOMER or MetaCyc_HS00037_MONOMER or MetaCyc_HS11922_MONOMER

441. MNXR61961_i, EC 1.1.5.2
   beta-D-glucose + L-glutamine residue ⇌ an ubiquinol + D-glucono-1,5-lactone  (intracellular)

442. MNXR63900_i, EC 1.1.5.3
   L-glutamine residue + sn-glycerol 3-phosphate(2-) ⇌ an ubiquinol + glycerone phosphate  (intracellular)
   Genes: MetaCyc_HS17122_MONOMER

443. MNXR61449_i, EC 1.10.2.2
   2 a reduced c-type cytochrome + L-glutamine residue ⇌ an ubiquinol + 2 ferricytochrome c  (intracellular)
   Genes: MetaCyc_HS11349_MONOMER or MetaCyc_HS11982_MONOMER or MetaCyc_HS15855_MONOMER or MetaCyc_HS16142_MONOMER or MetaCyc_HS10516_MONOMER or MetaCyc_HS09867_MONOMER or MetaCyc_HS05111_MONOMER or MetaCyc_HS06753_MONOMER or MetaCyc_HS08128_MONOMER or MetaCyc_HS09077_MONOMER or MetaCyc_HS00277_MONOMER or MetaCyc_HS10708_MONOMER or MetaCyc_HS14919_MONOMER or MetaCyc_HS00029_MONOMER

444. MNXR62045_i, EC 1.6.5.3
   5 H(+) + NADH(2-) + L-glutamine residue ⇌ 4 H(+) + an ubiquinol + NAD(+)  (intracellular)
   Genes: MetaCyc_HS17771_MONOMER or MetaCyc_HS17776_MONOMER or MetaCyc_HS17778_MONOMER or MetaCyc_HS17780_MONOMER or MetaCyc_G66_32694_MONOMER or MetaCyc_HS13941_MONOMER or MetaCyc_HS16554_MONOMER or MetaCyc_HS17222_MONOMER or MetaCyc_HS14053_MONOMER or MetaCyc_HS13127_MONOMER or MetaCyc_HS15997_MONOMER or MetaCyc_HS13575_MONOMER or MetaCyc_HS15241_MONOMER or MetaCyc_HS16080_MONOMER or MetaCyc_HS17481_MONOMER or MetaCyc_HS16135_MONOMER or MetaCyc_HS17072_MONOMER or MetaCyc_HS16828_MONOMER or MetaCyc_HS16463_MONOMER or MetaCyc_HS11922_MONOMER or MetaCyc_HS17235_MONOMER or MetaCyc_HS11244_MONOMER or MetaCyc_HS16402_MONOMER or MetaCyc_HS15164_MONOMER or MetaCyc_HS14193_MONOMER or MetaCyc_HS06398_MONOMER or MetaCyc_HS13094_MONOMER or MetaCyc_HS16990_MONOMER or MetaCyc_HS08459_MONOMER or MetaCyc_HS00037_MONOMER or MetaCyc_HS04875_MONOMER or MetaCyc_HS03370_MONOMER or MetaCyc_HS10204_MONOMER or MetaCyc_HS05364_MONOMER or MetaCyc_HS01908_MONOMER or MetaCyc_HS09632_MONOMER or MetaCyc_HS03864_MONOMER or MetaCyc_HS11253_MONOMER or MetaCyc_HS06786_MONOMER or MetaCyc_HS09306_MONOMER or MetaCyc_HS06589_MONOMER or MetaCyc_HS07729_MONOMER or MetaCyc_HS03332_MONOMER or MetaCyc_HS09641_MONOMER or MetaCyc_HS09335_MONOMER or MetaCyc_HS04297_MONOMER or MetaCyc_HS09208_MONOMER or MetaCyc_HS07466_MONOMER or MetaCyc_HS01679_MONOMER or MetaCyc_HS05206_MONOMER or MetaCyc_HS05539_MONOMER or MetaCyc_HS03223_MONOMER or MetaCyc_HS06175_MONOMER or MetaCyc_HS00843_MONOMER or MetaCyc_HS05385_MONOMER or MetaCyc_HS00422_MONOMER or MetaCyc_HS04271_MONOMER or MetaCyc_HS08339_MONOMER or MetaCyc_HS08711_MONOMER or MetaCyc_HS00036_MONOMER or MetaCyc_HS00035_MONOMER or MetaCyc_HS00034_MONOMER or MetaCyc_HS00033_MONOMER or MetaCyc_HS00032_MONOMER or MetaCyc_HS00031_MONOMER or MetaCyc_HS00030_MONOMER

445. MNXR64189_i, EC 1.3.5.1
   succinate(2-) + L-glutamine residue ⇌ an ubiquinol + fumarate(2-)  (intracellular)
   Genes: MetaCyc_ENSG00000117118_MONOMER or MetaCyc_ENSG00000073578_MONOMER or MetaCyc_ENSG00000150781_MONOMER or MetaCyc_HS07014_MONOMER

446. MNXR62271_i, EC 1.1.5.5
   ethanol + L-glutamine residue ⇌ an ubiquinol + acetaldehyde  (intracellular)
   Genes: MetaCyc_HS10600_MONOMER or MetaCyc_HS16362_MONOMER or MetaCyc_MONOMER66_321

447. MNXR1047_i, EC 1.11.1.6
   2 H2O + acetaldehyde ⇌ hydrogen peroxide + ethanol  (intracellular)
   Genes: MetaCyc_MONOMER66_341 or MetaCyc_HS02976_MONOMER

448. MNXR1929_i
   2 H2O + NADP(+) + acetaldehyde ⇌ H(+) + ethanol + dioxygen + NADPH  (intracellular)
   Genes: MetaCyc_HS05414_MONOMER or MetaCyc_HS17579_MONOMER or MetaCyc_HS17052_MONOMER or MetaCyc_HS15973_MONOMER or MetaCyc_HS15570_MONOMER or MetaCyc_HS15568_MONOMER or MetaCyc_HS15567_MONOMER or MetaCyc_HS14848_MONOMER or MetaCyc_HS14261_MONOMER or MetaCyc_HS13342_MONOMER

449. MNXR26459_i, EC 1.17.3.2
   H(+) + urate + hydrogen peroxide ⇌ 9H-xanthine + H2O + dioxygen  (intracellular)
   Genes: MetaCyc_HS08270_MONOMER

450. thiol:oxygen oxidoreductase, EC 1.8.3.2
   dioxygen + 2 R'C(R)SH ⇌ hydrogen peroxide + R'C(R)S-S(R)CR'  (intracellular)
   Genes: MetaCyc_HS15351_MONOMER or MetaCyc_HS05112_MONOMER or MetaCyc_HS04002_MONOMER
   KEGG R00057

451. RXN66-491
   15S-HETE: C20H32O3 + dioxygen ⇌ lipoxin A4: C20H32O5  (intracellular)
   Genes: MetaCyc_HS08621_MONOMER

452. RXN66-486
   leukotriene A4(1-) + 2 H2O ⇌ lipoxin A4: C20H32O5 + H(+)  (intracellular)
   Genes: MetaCyc_HS03167_MONOMER

453. catechol:oxygen oxidoreductase, EC 1.10.3.1, 1.14.18.1
   2 H2O + 2 1,2-benzoquinone ⇌ 2 catechol + dioxygen  (intracellular)
   Genes: MetaCyc_HS01248_MONOMER
   KEGG R00058

454. trans-1,2-dihydrobenzene-1,2-diol:NADP+ oxidoreductase, EC 1.3.1.20
   (1R,2R)-cyclohexa-3,5-diene-1,2-diol + NADP(+) ⇌ H(+) + catechol + NADPH  (intracellular)
   Genes: MetaCyc_HS10739_MONOMER or MetaCyc_HS02621_MONOMER or MetaCyc_HS03054_MONOMER or MetaCyc_HS07754_MONOMER or MetaCyc_HS10741_MONOMER
   KEGG R00814

455. 4,4-dimethyl-5a-cholest-7-en-3b-ol,hydrogen-donor:oxygen oxidoreductase (hydroxylating), EC 1.14.13.72
   H(+) + 4beta-(hydroxymethyl)-4alpha-methyl-5alpha-cholest-7-en-3beta-ol + dioxygen + NADPH ⇌ 3beta-hydroxy-4beta-methyl-5alpha-cholest-7-ene-4alpha-carbaldehyde + 2 H2O + NADP(+)  (intracellular)
   Genes: MetaCyc_HS00650_MONOMER
   KEGG R05737

456. 4,4-dimethyl-5a-cholest-7-en-3b-ol,hydrogen-donor:oxygen oxidoreductase (hydroxylating), EC 1.14.13.72
   H2O + NADP(+) + 3beta-hydroxy-4beta-methyl-5alpha-cholest-7-ene-4alpha-carboxylate ⇌ 3beta-hydroxy-4beta-methyl-5alpha-cholest-7-ene-4alpha-carbaldehyde + dioxygen + NADPH  (intracellular)
   Genes: MetaCyc_HS00650_MONOMER
   KEGG R05738

457. MNXR5779_i
   2 H2O + NADP(+) + 14-oxolanosterol ⇌ H(+) + dioxygen + NADPH + 14-hydroxylanosterol  (intracellular)
   Genes: MetaCyc_HS00076_MONOMER

458. MNXR64137_i
   H2O + NADP(+) + 14-hydroxylanosterol ⇌ H(+) + dioxygen + NADPH + lanosterol  (intracellular)
   Genes: MetaCyc_HS00076_MONOMER

459. MNXR64095_i, EC 1.14.13.70
   2 H(+) + 3 dioxygen + 3 NADPH + lanosterol ⇌ 4,4-dimethyl-5alpha-cholesta-8,14,24-trien-3beta-ol + 4 H2O + formate + 3 NADP(+)  (intracellular)
   Genes: MetaCyc_HS00076_MONOMER

460. MNXR24664_i
   dioxygen + NADPH + 14-oxolanosterol ⇌ 4,4-dimethyl-5alpha-cholesta-8,14,24-trien-3beta-ol + H2O + formate + NADP(+)  (intracellular)
   Genes: MetaCyc_HS00076_MONOMER

461. GTP 7,8-8,9-dihydrolase, EC 3.5.4.16
   H2O + GTP ⇌ H(+) + formate + 7,8-dihydroneopterin 3'-triphosphate(4-)  (intracellular)
   Genes: MetaCyc_HS05586_MONOMER
   KEGG R00424

462. MNXR37029_i, EC 3.5.1.9
   H2O + N-formylkynurenine ⇌ 3 H(+) + L-kynurenine zwitterion + formate  (intracellular)
   Genes: MetaCyc_G66_33844_MONOMER

463. MNXR21770_i, EC 1.14.13.70
   2 H(+) + 4α,14α-dimethyl-5α-cholesta-8,24-dien-3β-ol + 3 dioxygen + 3 NADPH ⇌ 4α-methyl-5α-cholesta-8,14,24-trien-3β-ol + 4 H2O + formate + 3 NADP(+)  (intracellular)
   Genes: MetaCyc_HS00076_MONOMER

464. MNXR63351_i
   2 H(+) + H2O + dioxygen + 4-Imidazolone-5-propanoate ⇌ NH4(+) + formate + 4-oxoglutaramate  (intracellular)

465. MNXR21209_i
   H2O + N1-acetyl-N2-formyl-5-methoxykynuramine ⇌ H(+) + N-acetyl-5-methoxykynurenamine + formate  (intracellular)

466. Formyl-L-methionyl peptide amidohydrolase, EC 3.5.1.88
   H2O + formyl-L-methionyl peptide ⇌ H(+) + formate + methionyl peptide  (intracellular)
   Genes: MetaCyc_HS08199_MONOMER
   KEGG R05635

467. MNXR22864_i
   H2O + formyl-isoglutamine ⇌ formate + L-isoglutamine  (intracellular)

468. glycinamide ribonucleotide transformylase, EC 2.1.2.-
   H(+) + N(2)-formyl-N(1)-(5-phospho-D-ribosyl)glycinamide(2-) + ADP + phosphate ⇌ ATP + formate + N(1)-(5-phospho-D-ribosyl)glycinamide(1-)  (intracellular)
   Genes: MetaCyc_HS08358_MONOMER
   KEGG R06974

469. MNXR5580_i, EC 4.4.1.1
   NH4(+) + 2-oxobutanoate ⇌ L-homoserine zwitterion  (intracellular)
   Genes: MetaCyc_HS04050_MONOMER

470. MNXR37090_i, EC 6.3.1.14
   ADP + phosphate + diphthamide in eEF-2 ⇌ diphthine in eEF-2 + NH4(+) + ATP  (intracellular)
   Genes: MetaCyc_ENSG00000134146_MONOMER

471. Biotin-amide amidohydrolase, EC 3.5.1.12
   H2O + biotin amide ⇌ NH4(+) + biotin  (intracellular)
   Genes: MetaCyc_HS10012_MONOMER
   KEGG R01076

472. MNXR20058_i, EC 6.3.4.9
   diphosphate(3-) + AMP + [methylmalonyl-CoA:pyruvate carboxytransferase] ⇌ a apo-[methylmalonyl-CoA:pyruvate carboxytransferase] + ATP + biotin  (intracellular)
   Genes: MetaCyc_HS08386_MONOMER

473. Biotin:apo-[propionyl-CoA:carbon-dioxide ligase (ADP-forming)], EC 6.3.4.10
   diphosphate(3-) + AMP + [propionyl-CoA:carbon-dioxide ligase (ADP-forming)] ⇌ apo-[propionyl-CoA:carbon-dioxide ligase (ADP-forming)] + ATP + biotin  (intracellular)
   Genes: MetaCyc_HS08386_MONOMER
   KEGG R04582

474. MNXR20176_i, EC 6.3.4.15
   a biotinylated [BCCP monomer] + diphosphate(3-) + AMP ⇌ a [biotin-carboxyl-carrier protein monomer] + ATP + biotin  (intracellular)
   Genes: MetaCyc_HS08386_MONOMER

475. MNXR49349_i, EC 3.5.3.15
   H2O + a [protein]-L-arginine ⇌ NH4(+) + a [protein]-L-citrulline  (intracellular)
   Genes: MetaCyc_G66_31585_MONOMER or MetaCyc_HS14922_MONOMER or MetaCyc_HS08389_MONOMER or MetaCyc_HS06944_MONOMER or MetaCyc_HS06945_MONOMER or MetaCyc_HS04094_MONOMER

476. fatty acylamide amidohydrolase, EC 3.5.1.99
   H2O + oleamide ⇌ NH4(+) + oleate  (intracellular)
   Genes: MetaCyc_HS04139_MONOMER or MetaCyc_HS09254_MONOMER
   KEGG R09537

477. MNXR62631_i, EC 3.1.1.3
   H2O + a dietary all-trans-retinyl ester ⇌ oleate + all-trans-retinol  (intracellular)
   Genes: MetaCyc_HS09323_MONOMER or MetaCyc_HS10947_MONOMER

478. MNXR22237_i, EC 3.1.1.1
   H2O + an all-trans-retinyl ester ⇌ oleate + all-trans-retinol  (intracellular)
   Genes: MetaCyc_HS08398_MONOMER or MetaCyc_HS10575_MONOMER or MetaCyc_HS10578_MONOMER or MetaCyc_HS11616_MONOMER

479. RXN-12580
   all-trans-retinol + a plasma retinol-binding protein ⇌ an all-trans-retinol-(plasma-retinol-binding-protein)  (intracellular)

480. MNXR22221_i
   an all-trans-retinol-(plasma-retinol-binding-protein) ⇌ a plasma retinol-binding protein + all-trans-retinol  (intracellular)
   Genes: MetaCyc_ENSG00000138207_MONOMER

481. MNXR55115_i, EC 3.5.1.6
   H(+) + H(+) + 3-ureido-isobutyrate + H2O ⇌ CO(2) + NH4(+) + (R)-3-aminoisobutyric acid zwitterion  (intracellular)
   Genes: MetaCyc_HS01953_MONOMER

482. MNXR36778_i, EC 2.3.1.179
   a 3-oxo-cis-vaccenoyl-[acp] + CO(2) + holo-[acyl-carrier protein] ⇌ a palmitoleoyl-[acp] + a malonyl-[acp]  (intracellular)

483. MNXR37883_i, EC 2.3.1.41
   CO(2) + a 3-oxo-dodecanoyl-[acp] + holo-[acyl-carrier protein] ⇌ a decanoyl-[acp] + a malonyl-[acp]  (intracellular)
   Genes: MetaCyc_HS16802_MONOMER

484. MNXR63795_i, EC 2.3.1.41
   H(+) + a decanoyl-[acp] + malonyl-CoA ⇌ CoA + CO(2) + a 3-oxo-dodecanoyl-[acp]  (intracellular)
   Genes: MetaCyc_HS16802_MONOMER or MetaCyc_HS09992_MONOMER or MetaCyc_HS07707_MONOMER

485. MNXR23874_i, EC 1.1.1.100
   H(+) + NADPH + a 3-oxo-dodecanoyl-[acp] ⇌ a (R)-3-hydroxydodecanoyl-[acp] + NADP(+)  (intracellular)

486. MNXR23875_i, EC 4.2.1.59
   H2O + a trans dodec-2-enoyl-[acp] ⇌ a (R)-3-hydroxydodecanoyl-[acp]  (intracellular)
   Genes: MetaCyc_G66_33210_MONOMER or MetaCyc_HS09992_MONOMER

487. MNXR13278_i, EC 1.2.1.-, 1.2.1.22
   H2O + NADP(+) + (S)-lactaldehyde ⇌ 2 H(+) + (S)-lactate + NADPH  (intracellular)

488. MNXR61999_i, EC 1.1.2.3
   (S)-lactate + 2 ferricytochrome c ⇌ 2 a reduced c-type cytochrome + pyruvate  (intracellular)
   Genes: MetaCyc_HS03452_MONOMER or MetaCyc_HS05858_MONOMER or MetaCyc_HS09453_MONOMER

489. MNXR61920_i, EC 1.1.2.4
   2 H(+) + 2 a reduced c-type cytochrome + pyruvate ⇌ 2 ferricytochrome c + (R)-lactate  (intracellular)
   Genes: MetaCyc_HS15490_MONOMER

490. MNXR64192_i, EC 1.8.2.1
   H2O + 2 ferricytochrome c + HSO(3)(-) ⇌ 2 a reduced c-type cytochrome + sulfate  (intracellular)
   Genes: MetaCyc_HS06627_MONOMER

491. MNXR61914_i, EC 1.9.3.1
   2 H2O + 4 ferricytochrome c ⇌ 4 a reduced c-type cytochrome + dioxygen  (intracellular)
   Genes: MetaCyc_HS14814_MONOMER or MetaCyc_HS15893_MONOMER or MetaCyc_HS03213_MONOMER or MetaCyc_HS09101_MONOMER or MetaCyc_HS03956_MONOMER or MetaCyc_HS17773_MONOMER or MetaCyc_HS17774_MONOMER or MetaCyc_HS17775_MONOMER or MetaCyc_HS05498_MONOMER or MetaCyc_HS16147_MONOMER or MetaCyc_HS05480_MONOMER or MetaCyc_HS14858_MONOMER or MetaCyc_HS05010_MONOMER or MetaCyc_HS00005_MONOMER or MetaCyc_HS05494_MONOMER or MetaCyc_HS08157_MONOMER or MetaCyc_HS11312_MONOMER or MetaCyc_HS17765_MONOMER or MetaCyc_HS17660_MONOMER or MetaCyc_HS03462_MONOMER or MetaCyc_HS11040_MONOMER or MetaCyc_HS16039_MONOMER or MetaCyc_HS09158_MONOMER or MetaCyc_HS03606_MONOMER or MetaCyc_HS05077_MONOMER or MetaCyc_HS06090_MONOMER or MetaCyc_HS00028_MONOMER or MetaCyc_HS00027_MONOMER or MetaCyc_HS00026_MONOMER

492. MNXR3652_i, EC 1.5.3.2
   H2O + N(alpha)-methyl-L-tryptophan zwitterion + dioxygen ⇌ hydrogen peroxide + formaldehyde + L-tryptophan zwitterion  (intracellular)
   Genes: MetaCyc_ENSG00000134046_MONOMER

493. MNXR22082_i, EC 1.14.11.33
   H(+) + CO(2) + a nucleobase within DNA + succinate(2-) + formaldehyde ⇌ a methylated nucleobase within DNA + 2-oxoglutarate + dioxygen  (intracellular)
   Genes: MetaCyc_ENSG00000091542_MONOMER or MetaCyc_ENSG00000100601_MONOMER or MetaCyc_ENSG00000125652_MONOMER or MetaCyc_ENSG00000137760_MONOMER or MetaCyc_ENSG00000160993_MONOMER or MetaCyc_ENSG00000166199_MONOMER

494. 4-Hydroxy-L-glutamate:2-oxoglutarate aminotransferase, EC 2.6.1.1, 2.6.1.23
   2-oxoglutarate + 4-hydroxy-L-glutamate(1-) ⇌ 4-hydroxy-2-oxoglutarate(2-) + L-glutamate  (intracellular)
   KEGG R03266

495. MNXR63216_i, EC 3.4.19.9
   H2O + folate ⇌ folate + L-glutamate  (intracellular)
   Genes: MetaCyc_HS06361_MONOMER

496. MNXR12826_i, EC 3.4.17.11
   H2O + folate ⇌ 4-\{[(2-amino-4-hydroxypteridin-6-yl)methyl]amino\}benzoate + glutamate(1-)  (intracellular)
   Genes: MetaCyc_HS01525_MONOMER

497. MNXR37935_i, EC 6.3.2.17
   a 5,10-methylene-tetrahydrofolate + ATP + L-glutamate ⇌ a 5,10-methylene-tetrahydrofolate + ADP + phosphate  (intracellular)

498. MNXR37242_i
   H(+) + ATP + NADPH + L-glutamate ⇌ L-glutamic 5-semialdehyde zwitterion + NADP(+) + ADP + phosphate  (intracellular)

499. L-Ornithine:2-oxo-acid aminotransferase, EC 2.6.1.13
   L-ornithinium(1+) + a 2-oxocarboxylate ⇌ L-glutamic 5-semialdehyde zwitterion + an L-amino acid  (intracellular)
   Genes: MetaCyc_HS00832_MONOMER
   KEGG R01343

500. MNXR36926_i, EC 3.4.13.9
   L-proline + an L-amino acid ⇌ a dipeptide with proline at carboxy terminal + H2O  (intracellular)
   Genes: MetaCyc_HS04757_MONOMER

501. MNXR61739_i, EC 3.4.11.1, 3.4.11.14, 3.4.11.16, 3.4.11.9, 3.4.16.5, 3.4.17.1, 3.4.17.18, 3.4.17.19
   H2O + a peptide ⇌ an L-amino acid + a peptide  (intracellular)
   Genes: MetaCyc_HS00808_MONOMER or MetaCyc_HS02068_MONOMER or MetaCyc_HS04545_MONOMER or MetaCyc_HS03058_MONOMER or MetaCyc_HS06810_MONOMER or MetaCyc_ENSG00000148120_MONOMER or MetaCyc_ENSG00000174093_MONOMER or MetaCyc_ENSG00000179733_MONOMER or MetaCyc_HS16957_MONOMER or MetaCyc_HS00080_MONOMER or MetaCyc_HS09181_MONOMER or MetaCyc_HS08305_MONOMER or MetaCyc_HS01745_MONOMER or MetaCyc_HS08930_MONOMER